FNED7-bin-5 (celawson87/reverseEcology): Transport
Organism: an organism or community that the file does not name
5 reactions and 37 genes.
The model file names no subsystems; reactions are grouped by the subsystem or pathway that their identifiers have in BiGG, VMH, KEGG or MetaCyc, so a group may be only a fragment of its pathway.

1. NAD(P) transhydrogenase, EC 1.6.1.1
   NADH [cytosol] + NADP [cytosol] + 2 H+ [extracellular] <=> NAD [cytosol] + NADPH [cytosol] + 2 H+ [cytosol]
   Genes: (FNED7-bin-5_CDS_1526 or FNED7-bin-5_CDS_1588) and (FNED7-bin-5_CDS_1590 or FNED7-bin-5_CDS_1589 or FNED7-bin-5_CDS_1715)

2. cytochrome oxidase bo3 (ubiquinol-8: 2.5 protons)
   0.5 O2 [cytosol] + 2.5 H+ [cytosol] + Ubiquinol-8 [cytosol] => H2O [cytosol] + 2.5 H+ [extracellular] + Ubiquinone-8 [cytosol]
   Genes: (FNED7-bin-5_CDS_2356 or FNED7-bin-5_CDS_1927) and (FNED7-bin-5_CDS_1676 or FNED7-bin-5_CDS_1928 or FNED7-bin-5_CDS_2357)

3. NADH dehydrogenase (ubiquinone-8 & 3.5 protons), EC 1.6.5.3
   NADH [cytosol] + 4.5 H+ [cytosol] + Ubiquinone-8 [cytosol] <=> NAD [cytosol] + 3.5 H+ [extracellular] + Ubiquinol-8 [cytosol]
   Genes: (FNED7-bin-5_CDS_1825 or FNED7-bin-5_CDS_2015) and FNED7-bin-5_CDS_2014 and FNED7-bin-5_CDS_2227 and (FNED7-bin-5_CDS_1359 or FNED7-bin-5_CDS_1821) and (FNED7-bin-5_CDS_1820 or FNED7-bin-5_CDS_1358) and (FNED7-bin-5_CDS_1362 or FNED7-bin-5_CDS_1824 or FNED7-bin-5_CDS_2016) and (FNED7-bin-5_CDS_1361 or FNED7-bin-5_CDS_1823 or FNED7-bin-5_CDS_2017) and (FNED7-bin-5_CDS_2228 or FNED7-bin-5_CDS_2229) and (FNED7-bin-5_CDS_2018 or FNED7-bin-5_CDS_1822 or FNED7-bin-5_CDS_1360) and FNED7-bin-5_CDS_2226 and FNED7-bin-5_CDS_2225

4. cytochrome oxidase bd (menaquinol-8: 2 protons)
   0.5 O2 [cytosol] + 2 H+ [cytosol] + Menaquinol 8 [cytosol] => H2O [cytosol] + 2 H+ [extracellular] + Menaquinone 8 [cytosol]
   Genes: (FNED7-bin-5_CDS_2357 or FNED7-bin-5_CDS_1928 or FNED7-bin-5_CDS_1676) or (FNED7-bin-5_CDS_2356 or FNED7-bin-5_CDS_1927)

5. cytochrome-c oxidase (H+/e- = 2), EC 1.9.3.1
   0.5 O2 [cytosol] + 6 H+ [cytosol] + 2 Cytochrome c2+ [cytosol] <=> H2O [cytosol] + 4 H+ [extracellular] + 2 Cytochrome c3+ [cytosol]
   Genes: (FNED7-bin-5_CDS_1932 or FNED7-bin-5_CDS_2361) and (FNED7-bin-5_CDS_1933 or FNED7-bin-5_CDS_2362) and (FNED7-bin-5_CDS_1925 or FNED7-bin-5_CDS_2354)

Genes: FNED7-bin-5_CDS_1526, FNED7-bin-5_CDS_1588, FNED7-bin-5_CDS_1590, FNED7-bin-5_CDS_1589, FNED7-bin-5_CDS_1715, FNED7-bin-5_CDS_2356, FNED7-bin-5_CDS_1927, FNED7-bin-5_CDS_1676, FNED7-bin-5_CDS_1928, FNED7-bin-5_CDS_2357, FNED7-bin-5_CDS_1825, FNED7-bin-5_CDS_2015, FNED7-bin-5_CDS_2014, FNED7-bin-5_CDS_2227, FNED7-bin-5_CDS_1359, FNED7-bin-5_CDS_1821, FNED7-bin-5_CDS_1820, FNED7-bin-5_CDS_1358, FNED7-bin-5_CDS_1362, FNED7-bin-5_CDS_1824, FNED7-bin-5_CDS_2016, FNED7-bin-5_CDS_1361, FNED7-bin-5_CDS_1823, FNED7-bin-5_CDS_2017, FNED7-bin-5_CDS_2228, FNED7-bin-5_CDS_2229, FNED7-bin-5_CDS_2018, FNED7-bin-5_CDS_1822, FNED7-bin-5_CDS_1360, FNED7-bin-5_CDS_2226, FNED7-bin-5_CDS_2225, FNED7-bin-5_CDS_1932, FNED7-bin-5_CDS_2361, FNED7-bin-5_CDS_1933, FNED7-bin-5_CDS_2362, FNED7-bin-5_CDS_1925, FNED7-bin-5_CDS_2354